One subsystem of Lactobacillus salivarius strain KLF003 (Tjmoutinho/Lactobacillus), a genome-scale metabolic model of Ligilactobacillus salivarius: 13 reactions and 15 genes.
The model file names no subsystems; reactions are grouped by the subsystem or pathway that their identifiers have in BiGG, VMH, KEGG or MetaCyc, so a group may be only a fragment of its pathway.

reaction | equation | compartment | EC | gene rule | PMID
ATP:D-ribose 5-phosphotransferase | ATP + D-Ribose <-> ADP + H+ + ribose-5-phosphate | cytosol | 2.7.1.15 | 1624__SBML_DOTXSBML_DOT__peg_._400 | -
ATP:D-ribose-5-phosphate diphosphotransferase | ATP + ribose-5-phosphate <-> AMP + H+ + PRPP | cytosol | 2.7.6.1 | 1624__SBML_DOTXSBML_DOT__peg_._572 or 1624__SBML_DOTXSBML_DOT__peg_._901 | -
Sedoheptulose-7-phosphate:D-glyceraldehyde-3-phosphate glycolaldehyde transferase | Glyceraldehyde3-phosphate + Sedoheptulose7-phosphate <-> ribose-5-phosphate + D-Xylulose5-phosphate | cytosol | 2.2.1.1 | 1624__SBML_DOTXSBML_DOT__peg_._137 | -
D-Ribose 1,5-phosphomutase | Ribose 1-phosphate <-> ribose-5-phosphate | cytosol | 5.4.2.2, 5.4.2.7 | 1624__SBML_DOTXSBML_DOT__peg_._200 | -
D-Ribulose-5-phosphate 3-epimerase | D-Ribulose5-phosphate <-> D-Xylulose5-phosphate | cytosol | 5.1.3.1 | 1624__SBML_DOTXSBML_DOT__peg_._2262 or 1624__SBML_DOTXSBML_DOT__peg_._611 | -
D-Xylulose 5-phosphate D-glyceraldehyde-3-phosphate-lyase (adding phosphate; acetyl-phosphate-forming) | Phosphate + D-Xylulose5-phosphate -> H2O + Glyceraldehyde3-phosphate + Acetylphosphate | cytosol | 4.1.2.22, 4.1.2.9 | 1624__SBML_DOTXSBML_DOT__peg_._834 | -
sedoheptulose-7-phosphate:D-glyceraldehyde-3-phosphate glyceronetransferase | Glyceraldehyde3-phosphate + Sedoheptulose7-phosphate <-> D-fructose-6-phosphate + D-Erythrose4-phosphate | cytosol | 2.2.1.2 | 1624__SBML_DOTXSBML_DOT__peg_._138 or 1624__SBML_DOTXSBML_DOT__peg_._984 | -
ATP:2-dehydro-3-deoxy-D-gluconate 6-phosphotransferase | ATP + 2-keto-3-deoxygluconate <-> ADP + H+ + 2-Keto-3-deoxy-6-phosphogluconate | cytosol | 2.7.1.178, 2.7.1.45 | 1624__SBML_DOTXSBML_DOT__peg_._599 | -
ATP:(R)-glycerate 2-phosphotransferase | ATP + Glycerate <-> ADP + H+ + 2-Phospho-D-glycerate | cytosol | 2.7.1.-, 2.7.1.165, 2.7.1.31 | 1624__SBML_DOTXSBML_DOT__peg_._523 | -
Deoxyribokinase | ADP + H+ + deoxyribose-5-phosphate <-> ATP + Thyminose | cytosol | 2.7.1.15 | 1624__SBML_DOTXSBML_DOT__peg_._400 | -
beta-D-Glucose-6-phosphate:NADP+ 1-oxoreductase | NADP + beta-D-Glucose 6-phosphate <-> NADPH + H+ + 6-phospho-D-glucono-1-5-lactone | cytosol | 1.1.1.49 | 1624__SBML_DOTXSBML_DOT__peg_._1154 | -
6-Phospho-D-glucono-1,5-lactone lactonohydrolase | H2O + 6-phospho-D-glucono-1-5-lactone -> H+ + 6-Phospho-D-gluconate | cytosol | 3.1.1.31 | 1624__SBML_DOTXSBML_DOT__peg_._1634 | -
6-Phospho-D-gluconate:NADP+ 2-oxidoreductase (decarboxylating) | NADP + 6-Phospho-D-gluconate -> NADPH + CO2 + D-Ribulose5-phosphate | cytosol | 1.1.1.351, 1.1.1.44 | 1624__SBML_DOTXSBML_DOT__peg_._1771 | -

Subsystem: Pentose phosphate pathway